One subsystem of BPE_RA11 (Devlin-Moyer/macaw), a genome-scale metabolic model of an organism or community that the file does not name: 8 reactions and 8 genes.

1. (R)-3-hydroxydecanoyl-[acp] dehydratase;(3R)-3-hydroxydecanoyl-[acp] dehydratase;(3R)-3-hydroxydecanoyl-[acyl-carrier protein] dehydratase;3-hydroxydecanoyl-[acyl-carrier-protein] dehydratase;(R)3-hydroxydecenoyl-[acp]-[acyl-carrier protein]hydro-lyase (trans-Delta2-decenoyl-[acyl-carrier-protein]-forming);3-hydroxydecanoyl-[acp] dehydrase, EC 2.3.1.86, 2.3.1.85, 4.2.1.59
   (R)-3-Hydroxydecanoyl-[acyl-carrier protein] → O-(S-2E-decenoylpantetheine-4'-phosphoryl)-L-serine residue + H2O  (system)
   Genes: BP1430

2. (R)-3-hydroxymyristoyl-[acp] dehydratase;3-hydroxymyristoyl-[acyl-carrier protein] dehydratase;(R)3-hydroxymyristoyl-[acp]-[acyl-carrier protein]hydro-lyase (trans-tetradeca-2-enoyl-[acyl-carrier-protein]-forming);(3R)-3-hydroxymyristoyl-[acyl-carrier protein] dehydratase, EC 2.3.1.86, 2.3.1.85, 4.2.1.59
   HMA → (2E)-Tetradecenoyl-[acp] + H2O  (system)
   Genes: BP1430

3. (3R)-3-hydroxypalmitoyl-[acyl-carrier protein] dehydratase;3-hydroxypalmitoyl-[acp] dehydratase;3-hydroxypalmitoyl-ACP dehydratase;(R)-3-hydroxypalmitoyl-ACP dehydratase, EC 2.3.1.86, 2.3.1.85, 4.2.1.59
   O-(S-3R-hydroxyhexadecanoylpantetheine-4'-phosphoryl)-L-serine residue → (2E)-Hexadecenoyl-[acp] + H2O  (system)
   Genes: BP1430
   Evidence: PMID 4881058

4. acetoacetyl-[acyl-carrier-protein]:NADPH+ oxidoreductase;acetoacyl-[acp] reductase;3-oxoacyl-[acyl-carrier-protein] reductase;acetoacetyl-[acyl-carrier protein] reductase;acetoacetyl-[acp] reductase, EC 2.3.1.86, 2.3.1.85, 1.1.1.100
   Acetoacetyl-ACP + NADPH + H+ → Beta-3-hydroxybutyryl-ACPs + NADP+  (system)
   Genes: BP0813 or BP1128 or BP1132 or BP1222 or BP1668 or BP1785 or BP2441

5. (R)-3-hydroxybutanoyl-[acp] dehydratase;3-hydroxyacyl-ACP dehydratase, mitochondrial;(R)-3-hydroxybutanoyl-[acyl-carrier protein] hydro-lyase;(3R)-3-hydroxybutanoyl-[acyl-carrier-protein] dehydrase;(3R)-3-hydroxybutanoyl-[acyl-carrier protein] dehydratase, EC 2.3.1.86, 2.3.1.85, 4.2.1.59
   Beta-3-hydroxybutyryl-ACPs → Crotonyl-ACPs + H2O  (system)
   Genes: BP1430

6. (3R)-3-hydroxyhexanoyl-[acyl-carrier protein] dehydratase;(R)-3-hydroxyhexanoyl-[acp] dehydratase;(R)3-hydroxyhexanoyl-[acp]-[acyl-carrier protein]hydro-lyase (trans-hex-2-enoyl-[acyl-carrier-protein]-forming), EC 2.3.1.86, 2.3.1.85, 4.2.1.59
   D-3-Hydroxyhexanoyl-[acp] → (2E)-Hexenoyl-[acp] + H2O  (system)
   Genes: BP1430

7. (R)-3-hydroxydodecanoyl-[acp] dehydratase;(R)3-hydroxydodecanoyl-[acp]-[acyl-carrier protein]hydro-lyase (trans-dodeca-2-enoyl-[acyl-carrier-protein]-forming);(3R)-3-hydroxydodecanoyl dehydratase;3-hydroxydodecanoyl-[acyl-carrier protein] dehydratase;(3R)-3-hydroxydodecanoyl-[acyl-carrier protein] dehydratase, EC 2.3.1.86, 2.3.1.85, 4.2.1.59
   D-3-Hydroxydodecanoyl-[acp] → (2E)-Dodecenoyl-[acp] + H2O  (system)
   Genes: BP1430

8. 3-hydroxyoctanoyl-[acp] dehydratase;(R)3-hydroxyoctanoyl-[acp]-[acyl-carrier protein]hydro-lyase (trans-oct-2-enoyl-[acyl-carrier-protein]-forming);(3R)-3-hydroxyoctanoyl-[acyl-carrier protein] dehydratase;3-hydroxyoctanoyl-[acyl-carrier-protein] dehydratase;(R)-3-hydroxyoctanoyl-[acp]dehydratase, EC 2.3.1.86, 2.3.1.85, 4.2.1.59
   3-Hydroxy-octanoyl-ACPs → (2E)-Octenoyl-[acp] + H2O  (system)
   Genes: BP1430

Genes: BP1430, BP0813, BP1128, BP1132, BP1222, BP1668, BP1785, BP2441

Subsystem: palmitate biosynthesis I (animals and fungi)